beta-Alanine metabolism in Eubacterium limosum (strain KIST612)
Subsystem of Path2Models BMID000000140400, a genome-scale metabolic model of Eubacterium limosum (strain KIST612). It holds 5 reactions and 5 genes.
The model assigns no subsystems; reactions are grouped by the KEGG pathway of their KEGG reaction, so a group may be only a fragment of its pathway. Arrows are two-way because the pipeline did not curate directions.

1. L-aspartate 1-carboxy-lyase (beta-alanine-forming), EC 4.1.1.11, 4.1.1.15
   H(+) + L-aspartate(1-) ⇌ CO(2) + beta-alanine zwitterion  (intracellular)
   Genes: ELI_0972

2. (R)-Pantoate:beta-alanine ligase (AMP-forming), EC 6.3.2.1
   H(+) + diphosphate(3-) + AMP + (R)-pantothenate ⇌ beta-alanine zwitterion + ATP + (R)-pantoate  (intracellular)
   Genes: MetaCyc_GH0C_2504_MONOMER

3. N-Carbamoyl-beta-alanine amidohydrolase, EC 3.5.1.6
   2 H(+) + H2O + N-carbamoyl-beta-alaninate ⇌ CO(2) + beta-alanine zwitterion + NH4(+)  (intracellular)
   Genes: MetaCyc_GH0C_2138_MONOMER

4. 5,6-Dihydrouracil:NADP+ oxidoreductase, EC 1.3.1.1, 1.3.1.2
   H(+) + uracil + NADPH ⇌ NADP(+) + 5,6-dihydrouracil  (intracellular)

5. 5,6-Dihydrouracil amidohydrolase, EC 3.5.2.2
   H2O + 5,6-dihydrouracil ⇌ H(+) + N-carbamoyl-beta-alaninate  (intracellular)
   Genes: ELI_2449 or MetaCyc_GH0C_4332_MONOMER